AGORA2 Staphylococcus haemolyticus JCSC1435: Transport, extracellular (part 3 of 3)
Organism: Staphylococcus haemolyticus JCSC1435
482 reactions and 135 genes.

318. Transport of Ammonium ion (NH4tb), EC 3.2.1.18
   Ammonium [extracellular space] ⇌ Ammonium [cytosol]

319. nickel transport via ABC system (NIabc), EC 3.6.3.24
   ATP [cytosol] + H2O [cytosol] + nickel [extracellular space] → ADP [cytosol] + H+ [cytosol] + nickel [cytosol] + phosphate [cytosol]
   Genes: g.652.peg.713 or g.652.peg.176

320. nitrate transport in via nitrite antiport (NO3t7)
   Nitrite [cytosol] + Nitrate [extracellular space] → Nitrite [extracellular space] + Nitrate [cytosol]
   Genes: 279808.8.649_15.peg

321. Glucuronate transport in via proton symport Nisoldipine (M5) Glucuronide (NSLDP_M5_GLCt2)
   H+ [extracellular space] + Nisoldipine (M5) Glucuronide [extracellular space] → H+ [cytosol] + Nisoldipine (M5) Glucuronide [cytosol]

322. beta-glucuronidase reaction product export Nisoldipine (M5) (NSLDP_M5te)
   Nisoldipine (M5) [cytosol] → Nisoldipine (M5) [extracellular space]

323. Glucuronate transport in via proton symport Norverapamil Glucuronide (NVERP_GLCt2)
   H+ [extracellular space] + Norverapamil Glucuronide [extracellular space] → H+ [cytosol] + Norverapamil Glucuronide [cytosol]

324. beta-glucuronidase reaction product export Norverapamil (NVERPte)
   Norverapamil [cytosol] → Norverapamil [extracellular space]

325. Glucuronate transport in via proton symport N-Hydroxylated Phenacetin Glucuronide (N_OH_PHTN_GLCt2)
   N-Hydroxylated Phenacetin Glucuronide [extracellular space] + H+ [extracellular space] → N-Hydroxylated Phenacetin Glucuronide [cytosol] + H+ [cytosol]

326. beta-glucuronidase reaction product export N-Hydroxylated Phenacetin (N_OH_PHTNte)
   N-Hydroxylated Phenacetin [cytosol] → N-Hydroxylated Phenacetin [extracellular space]

327. O2 Transport (Diffusion) (O2t)
   O2 [extracellular space] ⇌ O2 [cytosol]

328. Glucuronate transport in via proton symport O-Desmethylepigalantamine Glucuronide (ODSM_EGLTMN_GLCt2)
   H+ [extracellular space] + O-Desmethylepigalantamine Glucuronide [extracellular space] → H+ [cytosol] + O-Desmethylepigalantamine Glucuronide [cytosol]

329. beta-glucuronidase reaction product export O-Desmethylepigalantamine (ODSM_EGLTMNte)
   O-Desmethylepigalantamine [cytosol] → O-Desmethylepigalantamine [extracellular space]

330. Glucuronate transport in via proton symport O-Desmethylgalantamine Glucuronide (ODSM_GLTMN_GLCt2)
   H+ [extracellular space] + O-Desmethylgalantamine Glucuronide [extracellular space] → H+ [cytosol] + O-Desmethylgalantamine Glucuronide [cytosol]

331. beta-glucuronidase reaction product export O-Desmethylgalantamine (ODSM_GLTMNte)
   O-Desmethylgalantamine [cytosol] → O-Desmethylgalantamine [extracellular space]

332. Glucuronate transport in via proton symport Etravarine Monohydroxylated Glucuronide (M7) (OH_ETR_GLCt2)
   H+ [extracellular space] + Etravarine Monohydroxylated Glucuronide (M7) [extracellular space] → H+ [cytosol] + Etravarine Monohydroxylated Glucuronide (M7) [cytosol]

333. beta-glucuronidase reaction product export Etravarine Monohydroxylated (M1  M2  M3) (OH_ETRte)
   Etravarine Monohydroxylated (M1, M2, M3) [cytosol] → Etravarine Monohydroxylated (M1, M2, M3) [extracellular space]

334. Glucuronate transport in via proton symport Phenobarbital O-Glucuronide (OH_PBL_GLCt2)
   H+ [extracellular space] + Phenobarbital O-Glucuronide [extracellular space] → H+ [cytosol] + Phenobarbital O-Glucuronide [cytosol]

335. beta-glucuronidase reaction product export P-Hydroxyphenobarbital (OH_PBLte)
   P-Hydroxyphenobarbital [cytosol] → P-Hydroxyphenobarbital [extracellular space]

336. Oxalate secretion by diffusion (OXAte)
   oxalate(2-) [cytosol] → oxalate(2-) [extracellular space]

337. Lead (Pb+2) ABC transporter (PBt)
   ATP [cytosol] + H2O [cytosol] + Lead [cytosol] → ADP [cytosol] + H+ [cytosol] + Lead [extracellular space] + phosphate [cytosol]
   Genes: g.652.peg.876 or g.652.peg.2058

338. Glucuronate transport in via proton symport 3-(3-Hydroxyphenyl)Propionate Glucuronide (PHPPA_GLCt2)
   H+ [extracellular space] + 3-(3-Hydroxyphenyl)Propionate Glucuronide [extracellular space] → H+ [cytosol] + 3-(3-Hydroxyphenyl)Propionate Glucuronide [cytosol]

339. beta-glucuronidase reaction product export 3-(3-hydroxyphenyl)propionate (PHPPAte)
   p-hydroxyphenylpropionic acid [cytosol] → p-hydroxyphenylpropionic acid [extracellular space]

340. Glucuronate transport in via proton symport Phenacetin Glucuronide (PHTN_GLCt2)
   H+ [extracellular space] + Phenacetin Glucuronide [extracellular space] → H+ [cytosol] + Phenacetin Glucuronide [cytosol]

341. phosphate transport via ABC system (PIabc), EC 3.6.3.27
   ATP [cytosol] + H2O [cytosol] + phosphate [extracellular space] → ADP [cytosol] + H+ [cytosol] + 2 phosphate [cytosol]
   Genes: g.652.peg.847 and g.652.peg.129 and g.652.peg.697 and g.652.peg.237

342. Transport of Orthophosphate (PIt6b), EC 3.2.1.18
   H+ [extracellular space] + phosphate [extracellular space] ⇌ H+ [cytosol] + phosphate [cytosol]
   Genes: g.652.peg.1584

343. Pantothenate sodium symporter (PNTOt4)
   Sodium [extracellular space] + (R)-Pantothenate [extracellular space] → Sodium [cytosol] + (R)-Pantothenate [cytosol]
   Genes: 279808.8.1036_1.peg

344. Diphosphate export via proton symport (PPIt2e)
   H+ [cytosol] + Diphosphate [cytosol] → H+ [extracellular space] + Diphosphate [extracellular space]
   Genes: g.652.peg.1584

345. Glucuronate transport in via proton symport Probenecid Acyl Beta-D-Glucuronide (PROB_GLCt2)
   H+ [extracellular space] + Probenecid Acyl Beta-D-Glucuronide [extracellular space] → H+ [cytosol] + Probenecid Acyl Beta-D-Glucuronide [cytosol]

346. beta-glucuronidase reaction product export Probenecid (PROBte)
   Probenecid [cytosol] → Probenecid [extracellular space]

347. Glucuronate transport in via proton symport Prontosil Glucuronide (PRONT_GLCt2)
   H+ [extracellular space] + Prontosil Glucuronide [extracellular space] → H+ [cytosol] + Prontosil Glucuronide [cytosol]

348. beta-glucuronidase reaction product export Prontosil (PRONTte)
   Prontosil [cytosol] → Prontosil [extracellular space]

349. Transport of Proline via Pat4 (PROPAT4te)
   L-proline [extracellular space] ⇌ L-proline [cytosol]
   Genes: g.652.peg.1239

350. Glucuronate transport in via proton symport Propranolol Glucuronide (PROPL_GLCt2)
   H+ [extracellular space] + Propranolol Glucuronide [extracellular space] → H+ [cytosol] + Propranolol Glucuronide [cytosol]

351. beta-glucuronidase reaction product export Propranolol (PROPLte)
   Propranolol [cytosol] → Propranolol [extracellular space]

352. L-proline transport via ABC system (PROabc)
   ATP [cytosol] + H2O [cytosol] + L-proline [extracellular space] → ADP [cytosol] + H+ [cytosol] + phosphate [cytosol] + L-proline [cytosol]
   Genes: g.652.peg.1829

353. L proline transport in via proton symport (PROt2)
   H+ [extracellular space] + L-proline [extracellular space] → H+ [cytosol] + L-proline [cytosol]
   Genes: g.652.peg.1239

354. Na+/Proline-L Symporter (PROt4)
   Sodium [extracellular space] + L-proline [extracellular space] → Sodium [cytosol] + L-proline [cytosol]
   Genes: g.652.peg.325

355. Glucuronate transport in via proton symport Paroxetine Mii Glucuronide (PRX_MII_GLCt2)
   H+ [extracellular space] + Paroxetine Mii Glucuronide [extracellular space] → H+ [cytosol] + Paroxetine Mii Glucuronide [cytosol]

356. beta-glucuronidase reaction product export Paroxetine Mii (PRX_MIIte)
   Paroxetine Mii [cytosol] → Paroxetine Mii [extracellular space]

357. Glucuronate transport in via proton symport Paroxetine Mi Glucuronide (PRX_MI_GLCt2)
   H+ [extracellular space] + Paroxetine Mi Glucuronide [extracellular space] → H+ [cytosol] + Paroxetine Mi Glucuronide [cytosol]

358. beta-glucuronidase reaction product export Paroxetine Mi (PRX_MIte)
   Paroxetine Mi [cytosol] → Paroxetine Mi [extracellular space]

359. Glucuronate transport in via proton symport pitavastatin-glucuronide (PTVSTGLUCt2)
   H+ [extracellular space] + pitavastatin-glucuronide [extracellular space] → H+ [cytosol] + pitavastatin-glucuronide [cytosol]

360. beta-glucuronidase reaction product export pitavastatin (PTVSTte)
   pitavastatin [cytosol] → pitavastatin [extracellular space]

361. Glucuronate transport in via proton symport pravastatin glucuronide (PVSGLUCt2)
   H+ [extracellular space] + pravastatin glucuronide [extracellular space] → H+ [cytosol] + pravastatin glucuronide [cytosol]

362. beta-glucuronidase reaction product export pravastatin (PVSte)
   pravastatin [cytosol] → pravastatin [extracellular space]

363. Pyridoxamine transport via ECF transporter (PYDAMabc)
   ATP [cytosol] + H2O [cytosol] + Pyridoxamine [extracellular space] → ADP [cytosol] + H+ [cytosol] + phosphate [cytosol] + Pyridoxamine [cytosol]

364. Pyridoxine transport via ECF transporter (PYDXNabc)
   ATP [cytosol] + H2O [cytosol] + Pyridoxine [extracellular space] → ADP [cytosol] + H+ [cytosol] + phosphate [cytosol] + Pyridoxine [cytosol]

365. Pyridoxal transport via ECF transporter (PYDXabc)
   ATP [cytosol] + H2O [cytosol] + Pyridoxal [extracellular space] → ADP [cytosol] + H+ [cytosol] + phosphate [cytosol] + Pyridoxal [cytosol]

366. Glucuronate transport in via proton symport Lactam N-Glucuronide Of R406 (R406_GLCt2)
   H+ [extracellular space] + Lactam N-Glucuronide Of R406 [extracellular space] → H+ [cytosol] + Lactam N-Glucuronide Of R406 [cytosol]

367. beta-glucuronidase reaction product export R406 (R406te)
   R406 [cytosol] → R406 [extracellular space]

368. Glucuronate transport in via proton symport Glucuronide R529 (R529_GLCt2)
   H+ [extracellular space] + Glucuronide R529 [extracellular space] → H+ [cytosol] + Glucuronide R529 [cytosol]

369. beta-glucuronidase reaction product export R529 (R529te)
   R529 [cytosol] → R529 [extracellular space]

370. beta-glucuronidase reaction product export regorafenib (REGFNBte)
   Regorafenib [cytosol] → Regorafenib [extracellular space]

371. Glucuronate transport in via proton symport Repaglinide Acyl-Beta-D-Glucuronide (REP_GLCt2)
   H+ [extracellular space] + Repaglinide Acyl-Beta-D-Glucuronide [extracellular space] → H+ [cytosol] + Repaglinide Acyl-Beta-D-Glucuronide [cytosol]

372. beta-glucuronidase reaction product export Repaglinide (REPte)
   Repaglinide [cytosol] → Repaglinide [extracellular space]

373. riboflavin transport in via proton symport reversible (RIBFLVt2r)
   H+ [extracellular space] + Riboflavin [extracellular space] ⇌ H+ [cytosol] + Riboflavin [cytosol]
   Genes: g.652.peg.84

374. Glucuronate transport in via proton symport SKF 104557 Carbamyl Glucuronide (RPN_104557_CB_GLCt2)
   H+ [extracellular space] + SKF 104557 Carbamyl Glucuronide [extracellular space] → H+ [cytosol] + SKF 104557 Carbamyl Glucuronide [cytosol]

375. beta-glucuronidase reaction product export SKF 104557  (N-Despropyl Ropinirole) (RPN_104557te)
   SKF 104557 (N-Despropyl Ropinirole) [cytosol] → SKF 104557 (N-Despropyl Ropinirole) [extracellular space]

376. Glucuronate transport in via proton symport SKF 96990 Glucuronide (RPN_96990_GLCt2)
   H+ [extracellular space] + SKF 96990 Glucuronide [extracellular space] → H+ [cytosol] + SKF 96990 Glucuronide [cytosol]

377. beta-glucuronidase reaction product export SKF 96990 (RPN_96990te)
   SKF 96990 [cytosol] → SKF 96990 [extracellular space]

378. Glucuronate transport in via proton symport SKF 89124 Glucuronide (RPN_OH_GLCt2)
   H+ [extracellular space] + SKF 89124 Glucuronide [extracellular space] → H+ [cytosol] + SKF 89124 Glucuronide [cytosol]

379. beta-glucuronidase reaction product export Hydroxy Ropinirole (RPN_OHte)
   Hydroxy Ropinirole [cytosol] → Hydroxy Ropinirole [extracellular space]

380. Glucuronate transport in via proton symport rosuvastatin-glucuronide (RSVGLUCt2)
   H+ [extracellular space] + rosuvastatin-glucuronide [extracellular space] → H+ [cytosol] + rosuvastatin-glucuronide [cytosol]

381. beta-glucuronidase reaction product export rosuvastatin (RSVte)
   rosuvastatin [cytosol] → rosuvastatin [extracellular space]

382. Glucuronate transport in via proton symport R-6-Hydroxywarfarin Glucuronate (R_6OH_WARF_GLCt2)
   R-6-Hydroxywarfarin Glucuronate [extracellular space] + H+ [extracellular space] → R-6-Hydroxywarfarin Glucuronate [cytosol] + H+ [cytosol]

383. beta-glucuronidase reaction product export R-6-Hydroxywarfarin (R_6OH_WARFte)
   R-6-Hydroxywarfarin [cytosol] → R-6-Hydroxywarfarin [extracellular space]

384. Glucuronate transport in via proton symport R-7-Hydroxy Warfarin Glucuronate (R_7OH_WARF_GLCt2)
   R-7-Hydroxy Warfarin Glucuronate [extracellular space] + H+ [extracellular space] → R-7-Hydroxy Warfarin Glucuronate [cytosol] + H+ [cytosol]

385. beta-glucuronidase reaction product export R-7-Hydroxywarfarin (R_7OH_WARFte)
   R-7-Hydroxywarfarin [cytosol] → R-7-Hydroxywarfarin [extracellular space]

386. Glucuronate transport in via proton symport R-8-Hydroxywarfarin Glucuronate (R_8OH_WARF_GLCt2)
   R-8-Hydroxywarfarin Glucuronate [extracellular space] + H+ [extracellular space] → R-8-Hydroxywarfarin Glucuronate [cytosol] + H+ [cytosol]

387. beta-glucuronidase reaction product export R-8-Hydroxywarfarin (R_8OH_WARFte)
   R-8-Hydroxywarfarin [cytosol] → R-8-Hydroxywarfarin [extracellular space]

388. salicin transport via PEP:Pyr PTS (SALCpts)
   Phosphoenolpyruvate [cytosol] + Salicin [extracellular space] → Pyruvate [cytosol] + Salicin 6-phosphate [cytosol]
   Genes: g.652.peg.204 and unknown gene and g.652.peg.260 and unknown genes

389. D sorbitol transport via PEPPyr PTS (SBTpts)
   Phosphoenolpyruvate [cytosol] + D-glucitol [extracellular space] → Pyruvate [cytosol] + D-Sorbitol 6-phosphate [cytosol]
   Genes: unknown genes and g.652.peg.260 and g.652.peg.204

390. beta-glucuronidase reaction product export Sb-611855 (Intermediate Of M3) (SB_611855te)
   Sb-611855 (Intermediate Of M3) [cytosol] → Sb-611855 (Intermediate Of M3) [extracellular space]

391. beta-glucuronidase reaction product export Sb_Y (Intermediate Of M4) (SB_Yte)
   Sb_Y (Intermediate Of M4) [cytosol] → Sb_Y (Intermediate Of M4) [extracellular space]

392. Glucuronate transport in via proton symport SCH 488128 (SCH_488128t2)
   H+ [extracellular space] + SCH 488128 [extracellular space] → H+ [cytosol] + SCH 488128 [cytosol]

393. Glucuronate transport in via proton symport SCH 57871 Glucuronide (SCH_57871_GLCt2)
   H+ [extracellular space] + SCH 57871 Glucuronide [extracellular space] → H+ [cytosol] + SCH 57871 Glucuronide [cytosol]

394. beta-glucuronidase reaction product export SCH 57871 (SCH_57871te)
   SCH 57871 [cytosol] → SCH 57871 [extracellular space]

395. L-serine reversible transport via proton symport (SERt2r)
   H+ [extracellular space] + L-serine [extracellular space] ⇌ H+ [cytosol] + L-serine [cytosol]
   Genes: g.652.peg.371 or g.652.peg.324 or g.652.peg.2195

396. Glucuronate transport in via proton symport Nw 1689 Acyl Glucuronide (SFND_1689_GLCt2)
   H+ [extracellular space] + Nw 1689 Acyl Glucuronide [extracellular space] → H+ [cytosol] + Nw 1689 Acyl Glucuronide [cytosol]

397. beta-glucuronidase reaction product export Nw 1689 (N-Dealkylated Safinamide) (SFND_1689te)
   Nw 1689 (N-Dealkylated Safinamide) [cytosol] → Nw 1689 (N-Dealkylated Safinamide) [extracellular space]

398. Glucuronate transport in via proton symport Sulfathiazole Glucuronide (SFTZ_GLCt2)
   H+ [extracellular space] + Sulfathiazole Glucuronide [extracellular space] → H+ [cytosol] + Sulfathiazole Glucuronide [cytosol]

399. beta-glucuronidase reaction product export Sulfathiazole (SFTZte)
   Sulfathiazole [cytosol] → Sulfathiazole [extracellular space]

400. Glucuronate transport in via proton symport simvastatin-acyl-glucuronide (SIMVGLUCt2)
   H+ [extracellular space] + simvastatin-acyl-glucuronide [extracellular space] → H+ [cytosol] + simvastatin-acyl-glucuronide [cytosol]

401. Glucuronate transport in via proton symport 2-Sulfamoylacetylphenol Glucuronide (SMAP_GLCt2)
   H+ [extracellular space] + 2-Sulfamoylacetylphenol Glucuronide [extracellular space] → H+ [cytosol] + 2-Sulfamoylacetylphenol Glucuronide [cytosol]

402. beta-glucuronidase reaction product export 2-Sulfamoylacetylphenol (SMAPte)
   2-Sulfamoylacetylphenol [cytosol] → 2-Sulfamoylacetylphenol [extracellular space]

403. beta-glucuronidase reaction product export simvastatin dihydroxy acid form (SMVACIDte)
   simvastatin dihydroxy acid form [cytosol] → simvastatin dihydroxy acid form [extracellular space]

404. Glucuronate transport in via proton symport SN38 glucuronide (SN38Gt2)
   H+ [extracellular space] + SN38 glucuronide [extracellular space] → H+ [cytosol] + SN38 glucuronide [cytosol]

405. beta-glucuronidase reaction product export SN-38 (active metabolite of irinotecan) (SN38te)
   SN-38 [cytosol] → SN-38 [extracellular space]

406. sulfate transport in via proton symport (SO4t2)
   H+ [extracellular space] + sulfate [extracellular space] ⇌ H+ [cytosol] + sulfate [cytosol]
   Genes: g.652.peg.2550 or g.652.peg.2631

407. spermidine transport via ABC system (SPMDabc), EC 3.6.3.31
   ATP [cytosol] + H2O [cytosol] + Spermidine [extracellular space] → ADP [cytosol] + H+ [cytosol] + phosphate [cytosol] + Spermidine [cytosol]

408. Glucuronate transport in via proton symport Sulfinpyrazone Glucuronide (SPZ_GLCt2)
   H+ [extracellular space] + Sulfinpyrazone Glucuronide [extracellular space] → H+ [cytosol] + Sulfinpyrazone Glucuronide [cytosol]

409. Glucuronate transport in via proton symport Sulfinpyrazone Sulfone Glucuronide (SPZ_SFN_GLCt2)
   H+ [extracellular space] + Sulfinpyrazone Sulfone Glucuronide [extracellular space] → H+ [cytosol] + Sulfinpyrazone Sulfone Glucuronide [cytosol]

410. beta-glucuronidase reaction product export Sulfinpyrazone Sulfone (SPZ_SFNte)
   Sulfinpyrazone Sulfone [cytosol] → Sulfinpyrazone Sulfone [extracellular space]

411. beta-glucuronidase reaction product export Sulfinpyrazone (SPZte)
   Sulfinpyrazone [cytosol] → Sulfinpyrazone [extracellular space]

412. Glucuronate transport in via proton symport Sitagliptin M3 (Ether Glucuronide Conjugate Of A Hydroxylated Derivative) (STG_M3t2)
   H+ [extracellular space] + Sitagliptin M3 (Ether Glucuronide Conjugate Of A Hydroxylated Derivative) [extracellular space] → H+ [cytosol] + Sitagliptin M3 (Ether Glucuronide Conjugate Of A Hydroxylated Derivative) [cytosol]

413. Glucuronate transport in via proton symport Sitagliptin M4 (N-Carbomyl Glucuronide Conjugate) (STG_M4t2)
   H+ [extracellular space] + Sitagliptin M4 (N-Carbomyl Glucuronide Conjugate) [extracellular space] → H+ [cytosol] + Sitagliptin M4 (N-Carbomyl Glucuronide Conjugate) [cytosol]

414. beta-glucuronidase reaction product export Sitagliptin (STGte)
   Sitagliptin [cytosol] → Sitagliptin [extracellular space]

415. succinate transport via proton symport (SUCCt2r)
   H+ [extracellular space] + Succinate [extracellular space] ⇌ H+ [cytosol] + Succinate [cytosol]

416. sucrose transport via PEP:Pyr PTS (SUCpts), EC 2.7.1.69
   Phosphoenolpyruvate [cytosol] + Sucrose [extracellular space] → Pyruvate [cytosol] + Sucrose 6-phosphate [cytosol]
   Genes: g.652.peg.2309 and g.652.peg.2309 and g.652.peg.204 and g.652.peg.260

417. Glucuronate transport in via proton symport S-4-Hydroxywarfarin Glucuronate (S_4OH_WARF_GLCt2)
   S-4-Hydroxywarfarin Glucuronate [extracellular space] + H+ [extracellular space] → S-4-Hydroxywarfarin Glucuronate [cytosol] + H+ [cytosol]

418. beta-glucuronidase reaction product export S-4-Hydroxywarfarin (S_4OH_WARFte)
   S-4-Hydroxywarfarin [cytosol] → S-4-Hydroxywarfarin [extracellular space]

419. Glucuronate transport in via proton symport S-6-Hydroxywarfarin Glucuronate (S_6OH_WARF_GLCt2)
   S-6-Hydroxywarfarin Glucuronate [extracellular space] + H+ [extracellular space] → S-6-Hydroxywarfarin Glucuronate [cytosol] + H+ [cytosol]

420. beta-glucuronidase reaction product export S-6-Hydroxywarfarin (S_6OH_WARFte)
   S-6-Hydroxywarfarin [cytosol] → S-6-Hydroxywarfarin [extracellular space]

421. Glucuronate transport in via proton symport N-(2-Methyl-3-Chlorophenyl)-Anthranilic Acid (TATt2)
   H+ [extracellular space] + N-(2-Methyl-3-Chlorophenyl)-Anthranilic Acid [extracellular space] → H+ [cytosol] + N-(2-Methyl-3-Chlorophenyl)-Anthranilic Acid [cytosol]

422. Glucuronate transport in via proton symport Troglitazone Glucuronide (TGZ_GLCt2)
   H+ [extracellular space] + Troglitazone Glucuronide [extracellular space] → H+ [cytosol] + Troglitazone Glucuronide [cytosol]

423. beta-glucuronidase reaction product export Troglitazone (TGZte)
   Troglitazone [cytosol] → Troglitazone [extracellular space]

424. Thymidine Transport in via Proton Symport Reversible (THMDt2r)
   H+ [extracellular space] + Thymidine [extracellular space] ⇌ H+ [cytosol] + Thymidine [cytosol]
   Genes: g.652.peg.1247

425. thiamine transport via ABC system (THMabc)
   ATP [cytosol] + H2O [cytosol] + Thiamin [extracellular space] → ADP [cytosol] + H+ [cytosol] + phosphate [cytosol] + Thiamin [cytosol]
   Genes: 279808.8.238_23.peg

426. beta-glucuronidase reaction product export thiomethyl-sulphoxide-conjugate-acetaminophen (THSACMPte)
   thiomethyl-sulphoxide-conjugate-acetaminophen [cytosol] → thiomethyl-sulphoxide-conjugate-acetaminophen [extracellular space]

427. beta-glucuronidase reaction product export Tolfenamic Acid 1A (TLF_A_1Ate)
   Tolfenamic Acid 1A [cytosol] → Tolfenamic Acid 1A [extracellular space]

428. beta-glucuronidase reaction product export Tolfenamic Acid 1B (TLF_A_1Bte)
   Tolfenamic Acid 1B [cytosol] → Tolfenamic Acid 1B [extracellular space]

429. beta-glucuronidase reaction product export Tolfenamic Acid 1X (TLF_A_1Xte)
   Tolfenamic Acid 1X [cytosol] → Tolfenamic Acid 1X [extracellular space]

430. beta-glucuronidase reaction product export Tolfenamic Acid 2A (TLF_A_2Ate)
   Tolfenamic Acid 2A [cytosol] → Tolfenamic Acid 2A [extracellular space]

431. beta-glucuronidase reaction product export Tolfenamic Acid 2 (TLF_A_2te)
   Tolfenamic Acid 2 [cytosol] → Tolfenamic Acid 2 [extracellular space]

432. beta-glucuronidase reaction product export Tolfenamic Acid 3 (TLF_A_3te)
   Tolfenamic Acid 3 [cytosol] → Tolfenamic Acid 3 [extracellular space]

433. beta-glucuronidase reaction product export Tolfenamic Acid 4 (TLF_A_4te)
   Tolfenamic Acid 4 [cytosol] → Tolfenamic Acid 4 [extracellular space]

434. Glucuronate transport in via proton symport N-(2-Hydroxymethyl-3-Chlorophenyl)-Anthranilic Acid (TLF_A_M1t2)
   H+ [extracellular space] + N-(2-Hydroxymethyl-3-Chlorophenyl)-Anthranilic Acid [extracellular space] → H+ [cytosol] + N-(2-Hydroxymethyl-3-Chlorophenyl)-Anthranilic Acid [cytosol]

435. Glucuronate transport in via proton symport N-(2-Hydroxymethyl-3-Chloro-4-Hydroxyphenyl)-Anthranilic Acid (TLF_A_M2t2)
   H+ [extracellular space] + N-(2-Hydroxymethyl-3-Chloro-4-Hydroxyphenyl)-Anthranilic Acid [extracellular space] → H+ [cytosol] + N-(2-Hydroxymethyl-3-Chloro-4-Hydroxyphenyl)-Anthranilic Acid [cytosol]

436. Glucuronate transport in via proton symport N-(2-Formyl-3-Chlorophenyl) Anthranilic Acid (TLF_A_M3t2)
   H+ [extracellular space] + N-(2-Formyl-3-Chlorophenyl) Anthranilic Acid [extracellular space] → H+ [cytosol] + N-(2-Formyl-3-Chlorophenyl) Anthranilic Acid [cytosol]

437. Glucuronate transport in via proton symport Tolfenamic Acid M4A (TLF_A_M4At2)
   H+ [extracellular space] + Tolfenamic Acid M4A [extracellular space] → H+ [cytosol] + Tolfenamic Acid M4A [cytosol]

438. Glucuronate transport in via proton symport N-(2-Methyl-3- Chloro-4-Hydroxyphenyl)-Anthranilic Acid (TLF_A_M4t2)
   H+ [extracellular space] + N-(2-Methyl-3- Chloro-4-Hydroxyphenyl)-Anthranilic Acid [extracellular space] → H+ [cytosol] + N-(2-Methyl-3- Chloro-4-Hydroxyphenyl)-Anthranilic Acid [cytosol]

439. Glucuronate transport in via proton symport Tolfenamic Acid M5A (TLF_A_M5At2)
   H+ [extracellular space] + Tolfenamic Acid M5A [extracellular space] → H+ [cytosol] + Tolfenamic Acid M5A [cytosol]

440. Glucuronate transport in via proton symport Tolfenamic Acid M5B (TLF_A_M5Bt2)
   H+ [extracellular space] + Tolfenamic Acid M5B [extracellular space] → H+ [cytosol] + Tolfenamic Acid M5B [cytosol]

441. Glucuronate transport in via proton symport N-(2-Carboxy-3-Chlorophenyl)-Anthranilic Acid (TLF_A_M6t2)
   H+ [extracellular space] + N-(2-Carboxy-3-Chlorophenyl)-Anthranilic Acid [extracellular space] → H+ [cytosol] + N-(2-Carboxy-3-Chlorophenyl)-Anthranilic Acid [cytosol]

442. Glucuronate transport in via proton symport N-(2-Methyl-3-Chloro-4-Metoxyphenyl)-Anthranilic Acid (TLF_A_M9t2)
   H+ [extracellular space] + N-(2-Methyl-3-Chloro-4-Metoxyphenyl)-Anthranilic Acid [extracellular space] → H+ [cytosol] + N-(2-Methyl-3-Chloro-4-Metoxyphenyl)-Anthranilic Acid [cytosol]

443. beta-glucuronidase reaction product export Tolfenamic Acid (TLF_Ate)
   Tolfenamic Acid [cytosol] → Tolfenamic Acid [extracellular space]

444. Glucuronate transport in via proton symport Telmisartan Glucuronide (TLMS_GLCt2)
   H+ [extracellular space] + Telmisartan Glucuronide [extracellular space] → H+ [cytosol] + Telmisartan Glucuronide [cytosol]

445. beta-glucuronidase reaction product export Telmisartan (TLMSte)
   Telmisartan [cytosol] → Telmisartan [extracellular space]

446. beta-glucuronidase reaction product export thiomethyl-conjugate-acetaminophen (TMACMPte)
   thiomethyl-conjugate-acetaminophen [cytosol] → thiomethyl-conjugate-acetaminophen [extracellular space]

447. Glucuronate transport in via proton symport Tolcapone N-Acetyl Amino Glucuronide (TOLCP_AC_GLCt2)
   H+ [extracellular space] + Tolcapone N-Acetyl Amino Glucuronide [extracellular space] → H+ [cytosol] + Tolcapone N-Acetyl Amino Glucuronide [cytosol]

448. beta-glucuronidase reaction product export Tolcapone N-Acetyl Amino Metabolite (TOLCP_ACte)
   Tolcapone N-Acetyl Amino Metabolite [cytosol] → Tolcapone N-Acetyl Amino Metabolite [extracellular space]

449. Glucuronate transport in via proton symport Tolcapone Amine Glucuronide (TOLCP_AM_GLCt2)
   H+ [extracellular space] + Tolcapone Amine Glucuronide [extracellular space] → H+ [cytosol] + Tolcapone Amine Glucuronide [cytosol]

450. beta-glucuronidase reaction product export Tolcapone Amine Derivative (TOLCP_AMte)
   Tolcapone Amine Derivative [cytosol] → Tolcapone Amine Derivative [extracellular space]

451. Glucuronate transport in via proton symport Tolcapone 3-Beta-D-Glucuronide (TOLCP_GLCt2)
   H+ [extracellular space] + Tolcapone 3-Beta-D-Glucuronide [extracellular space] → H+ [cytosol] + Tolcapone 3-Beta-D-Glucuronide [cytosol]

452. beta-glucuronidase reaction product export Tolcapone?è (TOLCPte)
   Tolcapone [cytosol] → Tolcapone [extracellular space]

453. beta-glucuronidase reaction product export Tempol Hydroxylamine (TPNOHte)
   Tempol Hydroxylamine [cytosol] → Tempol Hydroxylamine [extracellular space]

454. Glucuronate transport in via proton symport Tempol 1-O-Glucuronide And 4-O-Glucoside (TPNO_1GLC_4Gt2)
   H+ [extracellular space] + Tempol 1-O-Glucuronide And 4-O-Glucoside [extracellular space] → H+ [cytosol] + Tempol 1-O-Glucuronide And 4-O-Glucoside [cytosol]

455. Glucuronate transport in via proton symport Tempol 4-O-Glucuronide (TPNO_4GLCt2)
   H+ [extracellular space] + Tempol 4-O-Glucuronide [extracellular space] → H+ [cytosol] + Tempol 4-O-Glucuronide [cytosol]

456. beta-glucuronidase reaction product export Tempol 4-O-Glucoside (TPNO_4Gte)
   Tempol 4-O-Glucoside [cytosol] → Tempol 4-O-Glucoside [extracellular space]

457. trehalose transport via PEP:Pyr PTS (TREpts), EC 2.7.1.69
   Phosphoenolpyruvate [cytosol] + Trehalose [extracellular space] → Pyruvate [cytosol] + alpha,alpha-Trehalose 6-phosphate [cytosol]
   Genes: g.652.peg.260 and g.652.peg.204 and g.652.peg.1765 and g.652.peg.1765

458. Glucuronate transport in via proton symport thiomethyl-sulphoxide-acetaminophen-glucuronide (TSACMGLUCt2)
   H+ [extracellular space] + thiomethyl-sulphoxide-acetaminophen-glucuronide [extracellular space] → H+ [cytosol] + thiomethyl-sulphoxide-acetaminophen-glucuronide [cytosol]

459. uracil transport in via proton symport (URAt2)
   H+ [extracellular space] + uracil [extracellular space] → H+ [cytosol] + uracil [cytosol]
   Genes: g.652.peg.476

460. Uridine Transport in via Proton Symport Reversible (URIt2r)
   H+ [extracellular space] + Uridine [extracellular space] ⇌ H+ [cytosol] + Uridine [cytosol]
   Genes: g.652.peg.1247

461. L-valine reversible transport via proton symport (VALt2r)
   H+ [extracellular space] + L-valine [extracellular space] ⇌ H+ [cytosol] + L-valine [cytosol]
   Genes: g.652.peg.302 or g.652.peg.82

462. xanthine transport in via proton symport (XANt2)
   H+ [extracellular space] + Xanthine [extracellular space] → H+ [cytosol] + Xanthine [cytosol]
   Genes: 279808.8.2533.peg

463. zinc transport via ABC system (ZNabc), EC 3.6.3.5
   ATP [cytosol] + H2O [cytosol] + Zinc [extracellular space] → ADP [cytosol] + H+ [cytosol] + phosphate [cytosol] + Zinc [cytosol]
   Genes: g.652.peg.87 and (g.652.peg.230 or g.652.peg.2363) and g.652.peg.549

464. Major Facilitator (Mfs) Tcdb:2.A.18.6.3 (r1144)
   L-glutamate [extracellular space] + Sodium [extracellular space] → L-glutamate [cytosol] + Sodium [cytosol]
   Genes: g.652.peg.2603 or g.652.peg.2317

465. Major Facilitator(MFS) TCDB:2.A.1.14.6 (r2137)
   Chloride [extracellular space] ⇌ Chloride [cytosol]

466. Copper transport via ABC system (Cuabc), EC 3.6.3.4
   ATP [cytosol] + Cu2+ [extracellular space] + H2O [cytosol] → ADP [cytosol] + Cu2+ [cytosol] + H+ [cytosol] + phosphate [cytosol]
   Genes: g.652.peg.876 or g.652.peg.2058

467. Copper export via ATPase (Cut1), EC 3.6.3, 3.6.3.4
   ATP [cytosol] + Cu2+ [cytosol] + H2O [cytosol] → ADP [cytosol] + Cu2+ [extracellular space] + H+ [cytosol] + phosphate [cytosol]
   Genes: g.652.peg.876 or g.652.peg.2058

468. Transport of L-Histidine by Y+ Transporter (HISCAT1)
   L-histidine [cytosol] ⇌ L-histidine [extracellular space]
   Genes: 279808.8.725_16.peg

469. L histidine transport in via proton symport (HISt2)
   H+ [extracellular space] + L-histidine [extracellular space] → H+ [cytosol] + L-histidine [cytosol]

470. H+/K+ Gastric/Non-Gastric P-ATPase And ABC ATPase (HKt), EC 3.6.3.10, 3.6.3.12
   ATP [cytosol] + H2O [cytosol] + potassium [extracellular space] → ADP [cytosol] + H+ [extracellular space] + potassium [cytosol] + phosphate [cytosol]
   Genes: g.652.peg.1628 or g.652.peg.1252 or g.652.peg.1533

471. potassium transport via uniport reversible (facilitated diffusion) (Kt1r)
   potassium [extracellular space] ⇌ potassium [cytosol]

472. potassium proton antiporter irreversible (Kt3)
   H+ [extracellular space] + potassium [cytosol] → H+ [cytosol] + potassium [extracellular space]
   Genes: g.652.peg.856

473. Glucuronate transport in via proton symport Hesperetin 3-O-Glucuronide (Aglycone Of Hesperidin) (HST_3_GLCt2)
   H+ [extracellular space] + Hesperetin 3-O-Glucuronide (Aglycone Of Hesperidin) [extracellular space] → H+ [cytosol] + Hesperetin 3-O-Glucuronide (Aglycone Of Hesperidin) [cytosol]

474. beta-glucuronidase reaction product export Hesperetin 3-O-Glucuronide (Aglycone Of Hesperidin) (HST_3_GLCte)
   Hesperetin 3-O-Glucuronide (Aglycone Of Hesperidin) [cytosol] → Hesperetin 3-O-Glucuronide (Aglycone Of Hesperidin) [extracellular space]

475. Glucuronate transport in via proton symport Hesperetin 7-O-Glucuronide (Aglycone Of Hesperidin) (HST_7_GLCt2)
   H+ [extracellular space] + Hesperetin 7-O-Glucuronide (Aglycone Of Hesperidin) [extracellular space] → H+ [cytosol] + Hesperetin 7-O-Glucuronide (Aglycone Of Hesperidin) [cytosol]

476. beta-glucuronidase reaction product export Hesperetin 7-O-Glucuronide (Aglycone Of Hesperidin) (HST_7_GLCte)
   Hesperetin 7-O-Glucuronide (Aglycone Of Hesperidin) [cytosol] → Hesperetin 7-O-Glucuronide (Aglycone Of Hesperidin) [extracellular space]

477. magnesium transport via ABC system (MG2abc), EC 3.6.3.2
   ATP [cytosol] + H2O [cytosol] + magnesium [extracellular space] → ADP [cytosol] + H+ [cytosol] + magnesium [cytosol] + phosphate [cytosol]

478. magnesium transport in/out via permease (no H+) (MGt5)
   magnesium [cytosol] ⇌ magnesium [extracellular space]
   Genes: g.652.peg.2265 or g.652.peg.2251 or g.652.peg.2423

479. D-ribose transport out via ABC system (RIBABCte)
   ATP [cytosol] + H2O [cytosol] + D-ribose [cytosol] → ADP [cytosol] + H+ [cytosol] + phosphate [cytosol] + D-ribose [extracellular space]
   Genes: g.652.peg.211 and g.652.peg.609 and g.652.peg.924 and g.652.peg.971

480. D-ribose transport via ABC system (RIBabc), EC 3.6.3.17
   ATP [cytosol] + H2O [cytosol] + D-ribose [extracellular space] → ADP [cytosol] + H+ [cytosol] + phosphate [cytosol] + D-ribose [cytosol]
   Genes: g.652.peg.924 and g.652.peg.971 and g.652.peg.609 and g.652.peg.211

481. Glucuronate transport in via proton symport N-(2-Methyl-3-Chloro-5-Hydroxyphenyl)-Anthranilic Acid (TLF_A_M5t2)
   H+ [extracellular space] + N-(2-Methyl-3-Chloro-5-Hydroxyphenyl)-Anthranilic Acid [extracellular space] → H+ [cytosol] + N-(2-Methyl-3-Chloro-5-Hydroxyphenyl)-Anthranilic Acid [cytosol]

482. beta-glucuronidase reaction product export N-(2-Methyl-3-Chloro-5-Hydroxyphenyl)-Anthranilic Acid (TLF_A_M5te)
   N-(2-Methyl-3-Chloro-5-Hydroxyphenyl)-Anthranilic Acid [cytosol] → N-(2-Methyl-3-Chloro-5-Hydroxyphenyl)-Anthranilic Acid [extracellular space]